374930.9 (emmamglass/PATHGENN): Galactose metabolism
Organism: Haemophilus influenzae PittEE
7 reactions and 5 genes.
The model file names no subsystems; reactions are grouped by the subsystem or pathway that their identifiers have in BiGG, VMH, KEGG or MetaCyc, so a group may be only a fragment of its pathway.
Identifiers like hip:CGSHiEE_01245 are KEGG genes, often of other species, which seem to stand in for this genome's matching genes.

1. 4-epimerase (rxn38829_c), EC 5.1.3.2
   UDP-glucose ⇌ UDP-galactose  (cytosol)
   Genes: hip:CGSHiEE_01245 or chy:CHY_0545

2. UDPglucose:alpha-D-galactose-1-phosphate uridylyltransferase (rxn00701_c), EC 2.7.7.12
   D-Galactose 1-phosphate + UDP-glucose ⇌ UDP-galactose + Glucose-1-phosphate  (cytosol)
   Genes: hit:NTHI0984

3. ATP:D-galactose 1-phosphotransferase (rxn34770_c), EC 2.7.1.6
   Galactose + ATP ⇌ ADP + H+ + D-Galactose 1-phosphate  (cytosol)
   Genes: hip:CGSHiEE_07965

4. CTP:D-Tagatose 6-phosphate 1-phosphotransferase (rxn32803_c), EC 2.7.1.11
   D-Tagatose 6-phosphate + CTP ⇌ D-Tagatose 1,6-biphosphate + H+ + CDP  (cytosol)
   Genes: hin:HI0982

5. ITP:D-Tagatose 6-phosphate 1-phosphotransferase (rxn32571_c), EC 2.7.1.11
   ITP + D-Tagatose 6-phosphate ⇌ H+ + IDP + D-Tagatose 1,6-biphosphate  (cytosol)
   Genes: hin:HI0982

6. UTP:D-Tagatose 6-phosphate 1-phosphotransferase (rxn32492_c), EC 2.7.1.11
   UTP + D-Tagatose 6-phosphate ⇌ UDP + H+ + D-Tagatose 1,6-biphosphate  (cytosol)
   Genes: hin:HI0982

7. ATP:D-tagatose-6-phosphate 1-phosphotransferase (rxn33087_c), EC 2.7.1.11, 2.7.1.144, 2.7.1.56
   ATP + D-Tagatose 6-phosphate ⇌ ADP + H+ + D-Tagatose 1,6-biphosphate  (cytosol)
   Genes: hin:HI0982